Biosynthesis of nucleotide sugars - Paraburkholderia caribensis
KEGG pathway bcai01250
Organism: Paraburkholderia caribensis (Prokaryotes > Bacteria > Betaproteobacteria > Paraburkholderia)
Genes are placed on KEGG's reference pathway by orthology. The organism may not use every step.
Class: Pathway map

[UDP-MurNAc biosynthesis, Fru-6P => UDP-MurNAc (module M00995, complete in this genome)]
Step 1: D-Fructose 6-phosphate => D-Glucosamine 6-phosphate. L-Glutamine + D-Fructose 6-phosphate <=> L-Glutamate + D-Glucosamine 6-phosphate (R00768, EC 2.6.1.16). Catalysed by glutamine---fructose-6-phosphate transaminase (isomerizing): K788_0004045, K788_0004577, K788_0007190.
Step 2: D-Glucosamine 6-phosphate => alpha-D-Glucosamine 1-phosphate. alpha-D-Glucosamine 1-phosphate <=> D-Glucosamine 6-phosphate (R02060, EC 5.4.2.10). Catalysed by phosphoglucosamine mutase: K788_0005597.
Step 3: alpha-D-Glucosamine 1-phosphate => N-Acetyl-alpha-D-glucosamine 1-phosphate. Acetyl-CoA + alpha-D-Glucosamine 1-phosphate <=> CoA + N-Acetyl-alpha-D-glucosamine 1-phosphate (R05332, EC 2.3.1.157). Catalysed by bifunctional UDP-N-acetylglucosamine pyrophosphorylase / glucosamine-1-phosphate N-acetyltransferase: K788_0007189.
Step 4: N-Acetyl-alpha-D-glucosamine 1-phosphate => UDP-N-acetyl-alpha-D-glucosamine. UTP + N-Acetyl-alpha-D-glucosamine 1-phosphate <=> Diphosphate + UDP-N-acetyl-alpha-D-glucosamine (R00416, EC 2.7.7.23). Catalysed by bifunctional UDP-N-acetylglucosamine pyrophosphorylase / glucosamine-1-phosphate N-acetyltransferase: K788_0007189.
Step 5: UDP-N-acetyl-alpha-D-glucosamine => UDP-N-acetyl-3-(1-carboxyvinyl)-D-glucosamine. Phosphoenolpyruvate + UDP-N-acetyl-alpha-D-glucosamine <=> UDP-N-acetyl-3-(1-carboxyvinyl)-D-glucosamine + Orthophosphate (R00660, EC 2.5.1.7). Catalysed by UDP-N-acetylglucosamine 1-carboxyvinyltransferase: K788_0002601.
Step 6: UDP-N-acetyl-3-(1-carboxyvinyl)-D-glucosamine => UDP-N-acetylmuramate. UDP-N-acetylmuramate + NAD+ <=> UDP-N-acetyl-3-(1-carboxyvinyl)-D-glucosamine + NADH + H+ (R03191, EC 1.3.1.98). Catalysed by UDP-N-acetylmuramate dehydrogenase: K788_0005959. Alternatively: UDP-N-acetylmuramate + NADP+ <=> UDP-N-acetyl-3-(1-carboxyvinyl)-D-glucosamine + NADPH + H+ (R03192, EC 1.3.1.98). Catalysed by UDP-N-acetylmuramate dehydrogenase: K788_0005959.

[ADP-LDmanHep biosynthesis, sedoheptulose-7P => ADP-LDmanHep (module M00064, complete in this genome)]
Step 1: Sedoheptulose 7-phosphate <=> D-glycero-beta-D-manno-Heptose 7-phosphate (R05645, EC 5.3.1.28). Catalysed by D-sedoheptulose 7-phosphate isomerase: K788_0007828, K788_0008017.
Step 2: D-glycero-beta-D-manno-Heptose 7-phosphate => D-glycero-beta-D-manno-Heptose 1,7-bisphosphate. ATP + D-glycero-beta-D-manno-Heptose 7-phosphate <=> ADP + D-glycero-beta-D-manno-Heptose 1,7-bisphosphate (R05646, EC 2.7.1.167). Catalysed by D-glycero-beta-D-manno-heptose-7-phosphate kinase: K788_0003387.
Step 3: D-glycero-beta-D-manno-Heptose 1,7-bisphosphate => D-glycero-beta-D-manno-Heptose 1-phosphate. D-glycero-beta-D-manno-Heptose 1,7-bisphosphate + H2O <=> D-glycero-beta-D-manno-Heptose 1-phosphate + Orthophosphate (R05647, EC 3.1.3.82). Catalysed by D-glycero-D-manno-heptose 1,7-bisphosphate phosphatase: K788_0004706, K788_0006790, K788_0007830.
Step 4: D-glycero-beta-D-manno-Heptose 1-phosphate => ADP-D-glycero-beta-D-manno-heptose. ATP + D-glycero-beta-D-manno-Heptose 1-phosphate <=> Diphosphate + ADP-D-glycero-beta-D-manno-heptose (R05644, EC 2.7.7.70). Catalysed by D-glycero-beta-D-manno-heptose 1-phosphate adenylyltransferase: K788_0004119.
Step 5: ADP-D-glycero-beta-D-manno-heptose <=> ADP-L-glycero-beta-D-manno-heptose (R05176, EC 5.1.3.20). Catalysed by ADP-L-glycero-D-manno-heptose 6-epimerase: K788_0003388.

[CMP-KDO biosynthesis, ribulose-5P => CMP-KDO (module M00063, complete in this genome)]
Step 1: D-Ribulose 5-phosphate => D-Arabinose 5-phosphate. D-Arabinose 5-phosphate <=> D-Ribulose 5-phosphate (R01530, EC 5.3.1.13). Catalysed by arabinose-5-phosphate isomerase: K788_0004005.
Step 2: D-Arabinose 5-phosphate => 3-Deoxy-D-manno-octulosonate 8-phosphate. 3-Deoxy-D-manno-octulosonate 8-phosphate + Orthophosphate <=> Phosphoenolpyruvate + D-Arabinose 5-phosphate + H2O (R03254, EC 2.5.1.55). Catalysed by 2-dehydro-3-deoxyphosphooctonate aldolase (KDO 8-P synthase): K788_0007501.
Step 3: 3-Deoxy-D-manno-octulosonate 8-phosphate => 3-Deoxy-D-manno-octulosonate. 3-Deoxy-D-manno-octulosonate 8-phosphate + H2O <=> 3-Deoxy-D-manno-octulosonate + Orthophosphate (R03350, EC 3.1.3.45). Catalysed by 3-deoxy-D-manno-octulosonate 8-phosphate phosphatase (KDO 8-P phosphatase): K788_0004006.
Step 4: 3-Deoxy-D-manno-octulosonate => CMP-3-deoxy-D-manno-octulosonate. CTP + 3-Deoxy-D-manno-octulosonate <=> Diphosphate + CMP-3-deoxy-D-manno-octulosonate (R03351, EC 2.7.7.38). Catalysed by 3-deoxy-manno-octulosonate cytidylyltransferase (CMP-KDO synthetase): K788_0005950.

[UDP-Glc biosynthesis, Glc => UDP-Glc (module M00549, complete in this genome)]
Step 1: alpha-D-Glucose => alpha-D-Glucose 6-phosphate. ATP + alpha-D-Glucose <=> ADP + alpha-D-Glucose 6-phosphate (R01786, EC 2.7.1.2). Catalysed by glucokinase: K788_0008483. Alternatively: Polyphosphate + alpha-D-Glucose <=> Polyphosphate + alpha-D-Glucose 6-phosphate (R02189, EC 2.7.1.63). Catalysed by polyphosphate glucokinase: K788_0008420.
Step 2: alpha-D-Glucose 6-phosphate => D-Glucose 1-phosphate. D-Glucose 1-phosphate <=> alpha-D-Glucose 6-phosphate (R00959, EC 5.4.2.2). Catalysed by phosphomannomutase / phosphoglucomutase: K788_0007857.
Step 3: D-Glucose 1-phosphate => UDP-glucose. UTP + D-Glucose 1-phosphate <=> Diphosphate + UDP-glucose (R00289, EC 2.7.7.9). Catalysed by UTP--glucose-1-phosphate uridylyltransferase: K788_0004501, K788_0004880, K788_0005665.

[dTDP-L-Rha biosynthesis, Glc-1P => dTDP-L-Rha (module M00793, complete in this genome)]
Step 1: D-Glucose 1-phosphate => dTDP-glucose. dTTP + D-Glucose 1-phosphate <=> Diphosphate + dTDP-glucose (R02328, EC 2.7.7.24). Catalysed by glucose-1-phosphate thymidylyltransferase: K788_00039295.
Step 2: dTDP-glucose => dTDP-4-oxo-6-deoxy-D-glucose. dTDP-glucose <=> dTDP-4-oxo-6-deoxy-D-glucose + H2O (R06513, EC 4.2.1.46). Catalysed by dTDP-glucose 4,6-dehydratase: K788_0007821.
Step 3: dTDP-4-oxo-6-deoxy-D-glucose <=> dTDP-4-dehydro-beta-L-rhamnose (R06514, EC 5.1.3.13). Catalysed by dTDP-4-dehydrorhamnose 3,5-epimerase: K788_00039300.
Step 4: dTDP-4-dehydro-beta-L-rhamnose => dTDP-L-rhamnose. dTDP-L-rhamnose + NADP+ <=> dTDP-4-dehydro-beta-L-rhamnose + NADPH + H+ (R02777, EC 1.1.1.133). Catalysed by dTDP-4-dehydrorhamnose reductase: K788_0002196, K788_0007823.

[GDP-DDmanHep biosynthesis, sedoheptulose-7P => GDP-DDmanHep (module M01028, complete in this genome)]
Step 1: Sedoheptulose 7-phosphate <=> D-glycero-alpha-D-manno-Heptose 7-phosphate (R09769, EC 5.3.1.28). Catalysed by D-sedoheptulose 7-phosphate isomerase: K788_0007828, K788_0008017.
Step 2: D-glycero-alpha-D-manno-Heptose 7-phosphate => D-glycero-alpha-D-manno-Heptose 1,7-bisphosphate. D-glycero-alpha-D-manno-Heptose 7-phosphate + ATP <=> D-glycero-alpha-D-manno-Heptose 1,7-bisphosphate + ADP (R09770, EC 2.7.1.168). Catalysed by D-glycero-alpha-D-manno-heptose-7-phosphate kinase: K788_0007827.
Step 3: D-glycero-alpha-D-manno-Heptose 1,7-bisphosphate => D-glycero-alpha-D-manno-Heptose 1-phosphate. D-glycero-alpha-D-manno-Heptose 1,7-bisphosphate + H2O <=> D-glycero-alpha-D-manno-Heptose 1-phosphate + Orthophosphate (R09771, EC 3.1.3.83). Catalysed by D-glycero-D-manno-heptose 1,7-bisphosphate phosphatase: K788_0004706, K788_0006790, K788_0007830.
Step 4: D-glycero-alpha-D-manno-Heptose 1-phosphate => GDP-D-glycero-alpha-D-manno-heptose. D-glycero-alpha-D-manno-Heptose 1-phosphate + GTP <=> GDP-D-glycero-alpha-D-manno-heptose + Diphosphate (R09772, EC 2.7.7.71). Catalysed by D-glycero-alpha-D-manno-heptose 1-phosphate guanylyltransferase: K788_0007829.

[UDP-MurNAc biosynthesis, anhMurNAc => UDP-MurNAc (module M00996, complete in this genome)]
Step 1: 1,6-Anhydro-N-acetyl-beta-muramate => N-Acetylmuramic acid 6-phosphate. ATP + 1,6-Anhydro-N-acetyl-beta-muramate + H2O <=> ADP + N-Acetylmuramic acid 6-phosphate (R12755, EC 2.7.1.170). Catalysed by anhydro-N-acetylmuramic acid kinase: K788_0004792.
Step 2: N-Acetylmuramic acid 6-phosphate => N-Acetylmuramate. N-Acetylmuramic acid 6-phosphate + H2O <=> N-Acetylmuramate + Orthophosphate (R11785, EC 3.1.3.105). Catalysed by N-acetyl-D-muramate 6-phosphate phosphatase: K788_0003371.
Step 3: N-Acetylmuramate => N-Acetylmuramic acid alpha-1-phosphate. N-Acetylmuramate + ATP <=> N-Acetylmuramic acid alpha-1-phosphate + ADP (R11024, EC 2.7.1.221). Catalysed by N-acetylmuramate 1-kinase: K788_0006799.
Step 4: N-Acetylmuramic acid alpha-1-phosphate => UDP-N-acetylmuramate. N-Acetylmuramic acid alpha-1-phosphate + UTP <=> UDP-N-acetylmuramate + Diphosphate (R11025, EC 2.7.7.99). Catalysed by N-acetyl-alpha-D-muramate 1-phosphate uridylyltransferase: K788_0006800.

[GDP-Man biosynthesis, Fru-6P => GDP-Man (module M01000, complete in this genome)]
Step 1: D-Fructose 6-phosphate <=> D-Mannose 6-phosphate. D-Mannose 6-phosphate <=> D-Fructose 6-phosphate (R00772, EC 5.3.1.8). Catalysed by mannose-1-phosphate guanylyltransferase / mannose-6-phosphate isomerase: K788_0004479, K788_0004885, K788_0005487, K788_0007852.
Step 2: D-Mannose 6-phosphate <=> D-Mannose 1-phosphate (R01818, EC 5.4.2.8). Catalysed by phosphomannomutase / phosphoglucomutase: K788_0007857.
Step 3: D-Mannose 1-phosphate => GDP-mannose. GTP + D-Mannose 1-phosphate <=> Diphosphate + GDP-mannose (R00885, EC 2.7.7.13). Catalysed by mannose-1-phosphate guanylyltransferase / mannose-6-phosphate isomerase: K788_0004479, K788_0004885, K788_0005487, K788_0007852.

[GDP-6-deoxy-Tal biosynthesis, GDP-Man => GDP-6-deoxy-Tal (module M01019, complete in this genome)]
Step 1: GDP-mannose => GDP-4-dehydro-6-deoxy-D-mannose. GDP-mannose <=> GDP-4-dehydro-6-deoxy-D-mannose + H2O (R00888, EC 4.2.1.47). Catalysed by GDPmannose 4,6-dehydratase: K788_0004491, K788_0004889.
Step 2: GDP-4-dehydro-6-deoxy-D-mannose => GDP-6-deoxy-D-talose. GDP-6-deoxy-D-talose + NAD+ <=> GDP-4-dehydro-6-deoxy-D-mannose + NADH + H+ (R03396, EC 1.1.1.135). Catalysed by GDP-6-deoxy-D-talose 4-dehydrogenase: K788_0007820. Alternatively: GDP-6-deoxy-D-talose + NADP+ <=> GDP-4-dehydro-6-deoxy-D-mannose + NADPH + H+ (R03398, EC 1.1.1.135). Catalysed by GDP-6-deoxy-D-talose 4-dehydrogenase: K788_0007820.

[UDP-Xyl/L-Ara biosynthesis, UDP-Glc => UDP-Xyl => UDP-L-Ala (module M00997, partly present)]
Step 1: UDP-glucose => UDP-glucuronate. UDP-glucose + H2O + 2 NAD+ <=> UDP-glucuronate + 2 NADH + 2 H+ (R00286, EC 1.1.1.22). Catalysed by UDPglucose 6-dehydrogenase: K788_00022710, K788_0002747, K788_0003386.
Step 2: UDP-glucuronate => UDP-D-xylose. UDP-glucuronate <=> UDP-D-xylose + CO2 (R01384, EC 4.1.1.35). Catalysed by UDP-glucuronate decarboxylase: K788_0003660, K788_0004712.
Step 3: UDP-D-xylose <=> UDP-L-arabinose. Reaction R01473. No gene is listed for this step.

[Further reactions]
  CDP-4-dehydro-6-deoxy-D-glucose => CDP-4-dehydro-3,6-dideoxy-D-glucose. CDP-4-dehydro-3,6-dideoxy-D-glucose + NAD+ + H2O <=> CDP-4-dehydro-6-deoxy-D-glucose + NADH + H+ (R03391, EC 1.17.1.1). Catalysed by CDP-4-dehydro-6-deoxyglucose reductase, E3: K788_0005863.
  CDP-4-dehydro-6-deoxy-D-glucose => CDP-4-dehydro-3,6-dideoxy-D-glucose. CDP-4-dehydro-3,6-dideoxy-D-glucose + NADP+ + H2O <=> CDP-4-dehydro-6-deoxy-D-glucose + NADPH + H+ (R03392, EC 1.17.1.1). Catalysed by CDP-4-dehydro-6-deoxyglucose reductase, E3: K788_0005863.
  N-Acetyl-D-glucosamine => N-Acetyl-D-glucosamine 6-phosphate. ATP + N-Acetyl-D-glucosamine <=> ADP + N-Acetyl-D-glucosamine 6-phosphate (R01201, EC 2.7.1.59). Catalysed by N-acetylglucosamine kinase: K788_0000455.
  GDP-4-dehydro-6-deoxy-D-mannose => GDP-L-fucose. GDP-L-fucose + NADP+ <=> GDP-4-dehydro-6-deoxy-D-mannose + NADPH + H+ (R05692, EC 1.1.1.271). Catalysed by GDP-L-fucose synthase: K788_0004890.
  UDP-glucose <=> UDP-alpha-D-galactose (R00291, EC 5.1.3.2). Catalysed by UDP-glucose 4-epimerase: K788_0006068, K788_0007853.
  D-Glucose 1-phosphate => ADP-glucose. ATP + D-Glucose 1-phosphate <=> Diphosphate + ADP-glucose (R00948, EC 2.7.7.27). Catalysed by glucose-1-phosphate adenylyltransferase: K788_0002326.
  alpha-D-Glucose 6-phosphate <=> D-Fructose 6-phosphate (R13199, EC 5.3.1.9). Catalysed by glucose-6-phosphate isomerase: K788_0004437.
  N-Acetyl-D-glucosamine => N-Acetyl-alpha-D-glucosamine 1-phosphate. N-Acetyl-D-glucosamine + ATP <=> N-Acetyl-alpha-D-glucosamine 1-phosphate + ADP (R08968, EC 2.7.1.162, 2.7.1.-). Catalysed by N-acetylmuramate 1-kinase: K788_0006799.
  D-Fructose => D-Fructose 6-phosphate. ATP + D-Fructose <=> ADP + D-Fructose 6-phosphate (R00760, EC 2.7.1.4). Catalysed by fructokinase: K788_0004179.

[Modules complete in this genome]
  CMP-KDO biosynthesis, ribulose-5P => CMP-KDO (M00063)
  ADP-LDmanHep biosynthesis, sedoheptulose-7P => ADP-LDmanHep (M00064)
  UDP-Glc biosynthesis, Glc => UDP-Glc (M00549)
  dTDP-L-Rha biosynthesis, Glc-1P => dTDP-L-Rha (M00793)
  UDP-GlcNAc biosynthesis, prokaryotes, Fru-6P => UDP-GlcNAc (M00909)
  UDP-MurNAc biosynthesis, Fru-6P => UDP-MurNAc (M00995)
  GDP-L-Fuc biosynthesis, GDP-Man => GDP-L-Fuc (M01016)
  GDP-DDmanHep biosynthesis, sedoheptulose-7P => GDP-DDmanHep (M01028)
  UDP-MurNAc biosynthesis, anhMurNAc => UDP-MurNAc (M00996)
  GDP-Man biosynthesis, Fru-6P => GDP-Man (M01000)
  GDP-6-deoxy-Tal biosynthesis, GDP-Man => GDP-6-deoxy-Tal (M01019)
